A KEGG organism pathway
Organism: Microbulbifer celer (Prokaryotes > Bacteria > other Gammaproteobacteria > Microbulbifer) (part 1 of 2)
Genes are placed on KEGG's reference pathway by orthology. The organism may not use every step.

[Reaction sequence 1]
Step 1: Pyruvate <=> (S)-2-Acetolactate. (S)-2-Acetolactate + CO2 <=> 2 Pyruvate (R00226, EC 2.2.1.6). Catalysed by acetolactate synthase I/II/III large subunit: LPW13_04670, LPW13_07200, LPW13_11620; acetolactate synthase I/III small subunit: ilvN (LPW13_11615).
Step 2: (S)-2-Acetolactate <=> 3-Hydroxy-3-methyl-2-oxobutanoic acid (R05071, EC 1.1.1.86). Catalysed by ketol-acid reductoisomerase: ilvC (LPW13_11610).
Step 3: 3-Hydroxy-3-methyl-2-oxobutanoic acid <=> (R)-2,3-Dihydroxy-3-methylbutanoate. (R)-2,3-Dihydroxy-3-methylbutanoate + NADP+ <=> 3-Hydroxy-3-methyl-2-oxobutanoic acid + NADPH + H+ (R04440, EC 1.1.1.86). Catalysed by ketol-acid reductoisomerase: ilvC.
  Alternative to steps 2-3: (S)-2-Acetolactate => (R)-2,3-Dihydroxy-3-methylbutanoate. (R)-2,3-Dihydroxy-3-methylbutanoate + NADP+ <=> (S)-2-Acetolactate + NADPH + H+ (R04439, EC 1.1.1.86). Catalysed by ketol-acid reductoisomerase: ilvC.
Step 4: (R)-2,3-Dihydroxy-3-methylbutanoate <=> 3-Methyl-2-oxobutanoic acid. (R)-2,3-Dihydroxy-3-methylbutanoate <=> 3-Methyl-2-oxobutanoic acid + H2O (R04441, EC 4.2.1.9). Catalysed by dihydroxy-acid dehydratase: ilvD (LPW13_17980).
Step 5: 3-Methyl-2-oxobutanoic acid <=> L-Valine. L-Valine + 2-Oxoglutarate <=> 3-Methyl-2-oxobutanoic acid + L-Glutamate (R01214, EC 2.6.1.42). Catalysed by branched-chain amino acid aminotransferase: LPW13_11355, LPW13_18045.
Step 6: New starting compound: 2-Oxobutanoate <=> (S)-2-Aceto-2-hydroxybutanoate. Pyruvate + 2-Oxobutanoate <=> (S)-2-Aceto-2-hydroxybutanoate + CO2 (R08648, EC 2.2.1.6). Catalysed by acetolactate synthase I/II/III large subunit: LPW13_04670, LPW13_07200, LPW13_11620; acetolactate synthase I/III small subunit: ilvN.
Step 7: (S)-2-Aceto-2-hydroxybutanoate <=> (R)-3-Hydroxy-3-methyl-2-oxopentanoate (R05069, EC 1.1.1.86). Catalysed by ketol-acid reductoisomerase: ilvC.
Step 8: (R)-3-Hydroxy-3-methyl-2-oxopentanoate <=> (R)-2,3-Dihydroxy-3-methylpentanoate. (R)-2,3-Dihydroxy-3-methylpentanoate + NADP+ <=> (R)-3-Hydroxy-3-methyl-2-oxopentanoate + NADPH + H+ (R05068, EC 1.1.1.86). Catalysed by ketol-acid reductoisomerase: ilvC.
Step 9: (R)-2,3-Dihydroxy-3-methylpentanoate <=> (S)-3-Methyl-2-oxopentanoic acid. (R)-2,3-Dihydroxy-3-methylpentanoate <=> (S)-3-Methyl-2-oxopentanoic acid + H2O (R05070, EC 4.2.1.9). Catalysed by dihydroxy-acid dehydratase: ilvD.
Step 10: (S)-3-Methyl-2-oxopentanoic acid <=> L-Isoleucine. L-Isoleucine + 2-Oxoglutarate <=> (S)-3-Methyl-2-oxopentanoic acid + L-Glutamate (R02199, EC 2.6.1.42). Catalysed by branched-chain amino acid aminotransferase: LPW13_11355, LPW13_18045.

[Reaction sequence 2]
Step 1: L-Glutamate <=> L-Glutamyl-tRNA(Glu). tRNA(Glu) + L-Glutamate + ATP <=> L-Glutamyl-tRNA(Glu) + Diphosphate + AMP (R05578, EC 6.1.1.17). Catalysed by glutamyl-tRNA synthetase: gltX (LPW13_02080).
Step 2: L-Glutamyl-tRNA(Glu) <=> (S)-4-Amino-5-oxopentanoate. L-Glutamyl-tRNA(Glu) + NADPH + H+ <=> (S)-4-Amino-5-oxopentanoate + tRNA(Glu) + NADP+ (R04109, EC 1.2.1.70). Catalysed by glutamyl-tRNA reductase: hemA (LPW13_02550).
Step 3: (S)-4-Amino-5-oxopentanoate <=> 5-Aminolevulinate. 5-Aminolevulinate <=> (S)-4-Amino-5-oxopentanoate (R02272, EC 5.4.3.8). Catalysed by glutamate-1-semialdehyde 2,1-aminomutase: hemL (LPW13_13330).
Step 4: 5-Aminolevulinate <=> Porphobilinogen. 2 5-Aminolevulinate <=> Porphobilinogen + 2 H2O (R00036, EC 4.2.1.24). Catalysed by porphobilinogen synthase: hemB (LPW13_13350).
Step 5: Porphobilinogen <=> Hydroxymethylbilane. 4 Porphobilinogen + H2O <=> Hydroxymethylbilane + 4 Ammonia (R00084, EC 2.5.1.61). Catalysed by hydroxymethylbilane synthase: hemC (LPW13_14810).
Step 6: Hydroxymethylbilane <=> Uroporphyrinogen III. Hydroxymethylbilane <=> Uroporphyrinogen III + H2O (R03165, EC 4.2.1.75). Catalysed by uroporphyrinogen-III synthase: LPW13_14815.
Step 7: Uroporphyrinogen III <=> Coproporphyrinogen III. Uroporphyrinogen III <=> Coproporphyrinogen III + 4 CO2 (R03197, EC 4.1.1.37). Catalysed by uroporphyrinogen decarboxylase: hemE (LPW13_14705).
Step 8: Coproporphyrinogen III <=> Protoporphyrinogen IX. Coproporphyrinogen III + Oxygen <=> Protoporphyrinogen IX + 2 CO2 + 2 H2O (R03220, EC 1.3.3.3). Catalysed by coproporphyrinogen III oxidase: hemF (LPW13_15605). Alternatively: Coproporphyrinogen III + 2 S-Adenosyl-L-methionine <=> Protoporphyrinogen IX + 2 CO2 + 2 L-Methionine + 2 5'-Deoxyadenosine (R06895, EC 1.3.98.3). Catalysed by oxygen-independent coproporphyrinogen III oxidase: hemN (LPW13_00450).
Step 9: Protoporphyrinogen IX => Protoporphyrin. Protoporphyrinogen IX + 3 Acceptor <=> Protoporphyrin + 3 Reduced acceptor (R12605, EC 1.3.99.-). Catalysed by protoporphyrinogen IX oxidase: hemJ (LPW13_13320).
Step 10: Protoporphyrin <=> Heme. Protoporphyrin + Fe2+ <=> Heme + 2 H+ (R00310, EC 4.98.1.1). Catalysed by protoporphyrin/coproporphyrin ferrochelatase: hemH (LPW13_05295).

[Reaction sequence 3 (genes listed for only part of it)]
Step 1: 5-Phospho-alpha-D-ribose 1-diphosphate <=> 1-(5-Phospho-D-ribosyl)-ATP. 1-(5-Phospho-D-ribosyl)-ATP + Diphosphate <=> ATP + 5-Phospho-alpha-D-ribose 1-diphosphate (R01071, EC 2.4.2.17). Catalysed by ATP phosphoribosyltransferase: hisG (LPW13_02725); ATP phosphoribosyltransferase regulatory subunit: LPW13_14620.
Step 2: 1-(5-Phospho-D-ribosyl)-ATP <=> Phosphoribosyl-AMP. 1-(5-Phospho-D-ribosyl)-ATP + H2O <=> Phosphoribosyl-AMP + Diphosphate (R04035, EC 3.6.1.31). Catalysed by phosphoribosyl-ATP pyrophosphohydrolase: LPW13_16635.
Step 3: Phosphoribosyl-AMP <=> 5-(5-Phospho-D-ribosylaminoformimino)-1-(5-phosphoribosyl)-imidazole-4-carboxamide. Phosphoribosyl-AMP + H2O <=> 5-(5-Phospho-D-ribosylaminoformimino)-1-(5-phosphoribosyl)-imidazole-4-carboxamide (R04037, EC 3.5.4.19). Catalysed by phosphoribosyl-AMP cyclohydrolase: hisI (LPW13_16630).
Step 4: 5-(5-Phospho-D-ribosylaminoformimino)-1-(5-phosphoribosyl)-imidazole-4-carboxamide <=> N-(5'-Phospho-D-1'-ribulosylformimino)-5-amino-1-(5''-phospho-D-ribosyl)-4-imidazolecarboxamide (R04640, EC 5.3.1.16). Catalysed by phosphoribosylformimino-5-aminoimidazole carboxamide ribotide isomerase: hisA (LPW13_16960).
Step 5: N-(5'-Phospho-D-1'-ribulosylformimino)-5-amino-1-(5''-phospho-D-ribosyl)-4-imidazolecarboxamide <=> D-erythro-1-(Imidazol-4-yl)glycerol 3-phosphate. N-(5'-Phospho-D-1'-ribulosylformimino)-5-amino-1-(5''-phospho-D-ribosyl)-4-imidazolecarboxamide + L-Glutamine <=> D-erythro-1-(Imidazol-4-yl)glycerol 3-phosphate + 1-(5'-Phosphoribosyl)-5-amino-4-imidazolecarboxamide + L-Glutamate (R04558, EC 4.3.2.10). Catalysed by imidazole glycerol-phosphate synthase subunit HisF: hisF (LPW13_16965); imidazole glycerol-phosphate synthase subunit HisH: hisH (LPW13_16955).
Step 6: D-erythro-1-(Imidazol-4-yl)glycerol 3-phosphate <=> 3-(Imidazol-4-yl)-2-oxopropyl phosphate. D-erythro-1-(Imidazol-4-yl)glycerol 3-phosphate <=> 3-(Imidazol-4-yl)-2-oxopropyl phosphate + H2O (R03457, EC 4.2.1.19). Catalysed by imidazoleglycerol-phosphate dehydratase: hisB (LPW13_16950).
Step 7: 3-(Imidazol-4-yl)-2-oxopropyl phosphate <=> L-Histidinol phosphate. L-Histidinol phosphate + 2-Oxoglutarate <=> 3-(Imidazol-4-yl)-2-oxopropyl phosphate + L-Glutamate (R03243, EC 2.6.1.9). Catalysed by histidinol-phosphate aminotransferase: hisC (LPW13_00720), LPW13_14140.
Step 8: L-Histidinol phosphate <=> L-Histidinol. Reaction R03013. No gene is listed for this step.
Step 9: L-Histidinol <=> L-Histidinal. L-Histidinol + NAD+ <=> L-Histidinal + NADH + H+ (R03012, EC 1.1.1.23). Catalysed by histidinol dehydrogenase: hisD (LPW13_02730).
Step 10: L-Histidinal <=> L-Histidine. L-Histidinal + H2O + NAD+ <=> L-Histidine + NADH + H+ (R01163, EC 1.1.1.23). Catalysed by histidinol dehydrogenase: hisD.

[Reaction sequence 4]
Step 1: Chorismate <=> 4-Hydroxybenzoate. 4-Hydroxybenzoate + Pyruvate <=> Chorismate (R01302, EC 4.1.3.40). Catalysed by chorismate lyase: LPW13_16220.
Step 2: 4-Hydroxybenzoate + all-trans-Polyprenyl diphosphate <=> 4-Hydroxy-3-polyprenylbenzoate. all-trans-Polyprenyl diphosphate + 4-Hydroxybenzoate <=> 4-Hydroxy-3-polyprenylbenzoate + Diphosphate (R05000, EC 2.5.1.39). Catalysed by 4-hydroxybenzoate polyprenyltransferase: ubiA (LPW13_16215).
Step 3: 4-Hydroxy-3-polyprenylbenzoate <=> 2-Polyprenylphenol. 2-Polyprenylphenol + CO2 <=> 4-Hydroxy-3-polyprenylbenzoate (R04985, EC 4.1.1.98). Catalysed by 4-hydroxy-3-polyprenylbenzoate decarboxylase: ubiD (LPW13_14985); flavin prenyltransferase: LPW13_10505.
Step 4: 2-Polyprenylphenol <=> 2-Polyprenyl-6-hydroxyphenol. 2-Polyprenylphenol + NADPH + H+ + Oxygen <=> 2-Polyprenyl-6-hydroxyphenol + NADP+ + H2O (R08768, EC 1.14.13.240). Catalysed by 2-polyprenylphenol 6-hydroxylase: LPW13_13575.
Step 5: 2-Polyprenyl-6-hydroxyphenol <=> 2-Polyprenyl-6-methoxyphenol. 2-Polyprenyl-6-hydroxyphenol + S-Adenosyl-L-methionine <=> 2-Polyprenyl-6-methoxyphenol + S-Adenosyl-L-homocysteine (R08769, EC 2.1.1.222). Catalysed by 2-polyprenyl-6-hydroxyphenyl methylase / 3-demethylubiquinone-9 3-methyltransferase: ubiG (LPW13_05555).
Step 6: 2-Polyprenyl-6-methoxyphenol <=> 2-Methoxy-6-all-trans-polyprenyl-1,4-benzoquinol. 2-Polyprenyl-6-methoxyphenol + Oxygen <=> 2-Methoxy-6-all-trans-polyprenyl-1,4-benzoquinol + H2O (R12658, EC 1.14.13.-). Catalysed by 2-octaprenyl-6-methoxyphenol hydroxylase: LPW13_13580.
Step 7: 2-Methoxy-6-all-trans-polyprenyl-1,4-benzoquinol <=> 5-Methoxy-2-methyl-3-(all-trans-polyprenyl)benzene-1,4-diol. S-Adenosyl-L-methionine + 2-Methoxy-6-all-trans-polyprenyl-1,4-benzoquinol <=> S-Adenosyl-L-homocysteine + 5-Methoxy-2-methyl-3-(all-trans-polyprenyl)benzene-1,4-diol (R09737, EC 2.1.1.201). Catalysed by demethylmenaquinone methyltransferase / 2-methoxy-6-polyprenyl-1,4-benzoquinol methylase: ubiE (LPW13_16615).
Step 8: 5-Methoxy-2-methyl-3-(all-trans-polyprenyl)benzene-1,4-diol <=> 3-Demethylubiquinol. 5-Methoxy-2-methyl-3-(all-trans-polyprenyl)benzene-1,4-diol + Reduced acceptor + Oxygen <=> 3-Demethylubiquinol + Acceptor + H2O (R12067, EC 1.14.99.60). Catalysed by 3-demethoxyubiquinol 3-hydroxylase: coq7 (LPW13_13440).
Step 9: 3-Demethylubiquinol <=> Ubiquinol. S-Adenosyl-L-methionine + 3-Demethylubiquinol <=> S-Adenosyl-L-homocysteine + Ubiquinol (R12657, EC 2.1.1.64). Catalysed by 2-polyprenyl-6-hydroxyphenyl methylase / 3-demethylubiquinone-9 3-methyltransferase: ubiG.

[Reaction sequence 5]
Step 1: L-Glutamyl-tRNA(Glu) <=> (S)-4-Amino-5-oxopentanoate. Reaction R04109 (hemA), as in step 2 of reaction sequence 2.
Step 2: (S)-4-Amino-5-oxopentanoate <=> 5-Aminolevulinate. Reaction R02272 (hemL), as in step 3 of reaction sequence 2.
Step 3: 5-Aminolevulinate <=> Porphobilinogen. Reaction R00036 (hemB), as in step 4 of reaction sequence 2.
Step 4: Porphobilinogen <=> Hydroxymethylbilane. Reaction R00084 (hemC), as in step 5 of reaction sequence 2.
Step 5: Hydroxymethylbilane <=> Uroporphyrinogen III. Reaction R03165 (LPW13_14815), as in step 6 of reaction sequence 2.
Step 6: Uroporphyrinogen III <=> Precorrin 2. 2 S-Adenosyl-L-methionine + Uroporphyrinogen III <=> 2 S-Adenosyl-L-homocysteine + Precorrin 2 (R03194, EC 2.1.1.107). Catalysed by uroporphyrin-III C-methyltransferase / precorrin-2 dehydrogenase / sirohydrochlorin ferrochelatase: cysG (LPW13_07140); uroporphyrin-III C-methyltransferase: LPW13_14820.
Step 7: Precorrin 2 <=> Sirohydrochlorin. Precorrin 2 + NAD+ <=> Sirohydrochlorin + NADH + H+ (R03947, EC 1.3.1.76). Catalysed by uroporphyrin-III C-methyltransferase / precorrin-2 dehydrogenase / sirohydrochlorin ferrochelatase: cysG.
Step 8: Sirohydrochlorin <=> Siroheme. Siroheme + 2 H+ <=> Fe2+ + Sirohydrochlorin (R02864, EC 4.99.1.4). Catalysed by uroporphyrin-III C-methyltransferase / precorrin-2 dehydrogenase / sirohydrochlorin ferrochelatase: cysG.

[Reaction sequence 6]
Step 1: Phosphoenolpyruvate + D-Erythrose 4-phosphate <=> 2-Dehydro-3-deoxy-D-arabino-heptonate 7-phosphate. Phosphoenolpyruvate + D-Erythrose 4-phosphate + H2O <=> 2-Dehydro-3-deoxy-D-arabino-heptonate 7-phosphate + Orthophosphate (R01826, EC 2.5.1.54). Catalysed by 3-deoxy-7-phosphoheptulonate synthase: LPW13_06205, LPW13_06655.
Step 2: 2-Dehydro-3-deoxy-D-arabino-heptonate 7-phosphate <=> 3-Dehydroquinate. 2-Dehydro-3-deoxy-D-arabino-heptonate 7-phosphate <=> 3-Dehydroquinate + Orthophosphate (R03083, EC 4.2.3.4). Catalysed by 3-dehydroquinate synthase: aroB (LPW13_14720).
Step 3: 3-Dehydroquinate <=> 3-Dehydroshikimate. 3-Dehydroquinate <=> 3-Dehydroshikimate + H2O (R03084, EC 4.2.1.10). Catalysed by 3-dehydroquinate dehydratase II: aroQ (LPW13_13395).
Step 4: 3-Dehydroshikimate <=> Shikimate. Shikimate + NADP+ <=> 3-Dehydroshikimate + NADPH + H+ (R02413, EC 1.1.1.25). Catalysed by shikimate dehydrogenase: aroE (LPW13_15595).
Step 5: Shikimate <=> Shikimate 3-phosphate. ATP + Shikimate <=> ADP + Shikimate 3-phosphate (R02412, EC 2.7.1.71). Catalysed by shikimate kinase: LPW13_05485, LPW13_14725.
Step 6: Shikimate 3-phosphate <=> 5-O-(1-Carboxyvinyl)-3-phosphoshikimate. Phosphoenolpyruvate + Shikimate 3-phosphate <=> Orthophosphate + 5-O-(1-Carboxyvinyl)-3-phosphoshikimate (R03460, EC 2.5.1.19). Catalysed by cyclohexadieny/prephenate dehydrogenase / 3-phosphoshikimate 1-carboxyvinyltransferase: LPW13_05580.
Step 7: 5-O-(1-Carboxyvinyl)-3-phosphoshikimate <=> Chorismate. 5-O-(1-Carboxyvinyl)-3-phosphoshikimate <=> Chorismate + Orthophosphate (R01714, EC 4.2.3.5). Catalysed by chorismate synthase: aroC (LPW13_04325).

[Reaction sequence 7]
Step 1: Chorismate <=> Anthranilate. Chorismate + Ammonia <=> Anthranilate + Pyruvate + H2O (R00985, EC 4.1.3.27). Catalysed by anthranilate synthase component I: trpE (LPW13_13530); anthranilate synthase component II: LPW13_13520. Alternatively: Chorismate + L-Glutamine <=> Anthranilate + Pyruvate + L-Glutamate (R00986, EC 4.1.3.27). Catalysed by anthranilate synthase component I: trpE; anthranilate synthase component II: LPW13_13520.
Step 2: Anthranilate <=> N-(5-Phospho-D-ribosyl)anthranilate. N-(5-Phospho-D-ribosyl)anthranilate + Diphosphate <=> Anthranilate + 5-Phospho-alpha-D-ribose 1-diphosphate (R01073, EC 2.4.2.18). Catalysed by anthranilate phosphoribosyltransferase: trpD (LPW13_13515).
Step 3: N-(5-Phospho-D-ribosyl)anthranilate <=> 1-(2-Carboxyphenylamino)-1-deoxy-D-ribulose 5-phosphate (R03509, EC 5.3.1.24). Catalysed by phosphoribosylanthranilate isomerase: LPW13_04395.
Step 4: 1-(2-Carboxyphenylamino)-1-deoxy-D-ribulose 5-phosphate <=> Indoleglycerol phosphate. 1-(2-Carboxyphenylamino)-1-deoxy-D-ribulose 5-phosphate <=> Indoleglycerol phosphate + CO2 + H2O (R03508, EC 4.1.1.48). Catalysed by indole-3-glycerol phosphate synthase: trpC (LPW13_13510).
Step 5: Indoleglycerol phosphate <=> L-Tryptophan. L-Serine + Indoleglycerol phosphate <=> L-Tryptophan + D-Glyceraldehyde 3-phosphate + H2O (R02722, EC 4.2.1.20). Catalysed by tryptophan synthase alpha chain: trpA (LPW13_04405); tryptophan synthase beta chain: trpB (LPW13_04400).

[Reaction sequence 8]
Step 1: Acetyl-CoA + Oxaloacetate <=> Citrate. Citrate + CoA <=> Acetyl-CoA + H2O + Oxaloacetate (R00351, EC 2.3.3.1, 2.3.3.5). Catalysed by citrate synthase: gltA (LPW13_03370); 2-methylcitrate synthase: prpC (LPW13_07760).
Step 2: Citrate <=> cis-Aconitate. Citrate <=> cis-Aconitate + H2O (R01325, EC 4.2.1.3). Catalysed by aconitate hydratase: LPW13_12460; aconitate hydratase 2 / 2-methylisocitrate dehydratase: acnB (LPW13_08265).
Step 3: cis-Aconitate <=> Isocitrate. Isocitrate <=> cis-Aconitate + H2O (R01900, EC 4.2.1.3). Catalysed by aconitate hydratase: LPW13_12460; aconitate hydratase 2 / 2-methylisocitrate dehydratase: acnB.
Step 4: Isocitrate <=> Glyoxylate. Isocitrate <=> Succinate + Glyoxylate (R00479, EC 4.1.3.1). Catalysed by isocitrate/methylisocitrate lyase: LPW13_07000.
Step 5: Acetyl-CoA + Glyoxylate <=> (S)-Malate. (S)-Malate + CoA <=> Acetyl-CoA + H2O + Glyoxylate (R00472, EC 2.3.3.9). Catalysed by malate synthase: LPW13_07010.
Step 6: (S)-Malate <=> Oxaloacetate. (S)-Malate + NAD+ <=> Oxaloacetate + NADH + H+ (R00342, EC 1.1.1.37). Catalysed by malate dehydrogenase: LPW13_06870.

[Reaction sequence 9]
Step 1: 3-Methyl-2-oxobutanoic acid + Acetyl-CoA <=> alpha-Isopropylmalate. alpha-Isopropylmalate + CoA <=> Acetyl-CoA + 3-Methyl-2-oxobutanoic acid + H2O (R01213, EC 2.3.3.13). Catalysed by 2-isopropylmalate synthase: LPW13_11560.
Step 2: alpha-Isopropylmalate <=> (2R,3S)-3-Isopropylmalate. alpha-Isopropylmalate <=> 2-Isopropylmaleate + H2O (R03968, EC 4.2.1.33). Catalysed by 3-isopropylmalate/(R)-2-methylmalate dehydratase large subunit: leuC (LPW13_04340); 3-isopropylmalate/(R)-2-methylmalate dehydratase small subunit: leuD (LPW13_04345). Then: (2R,3S)-3-Isopropylmalate <=> 2-Isopropylmaleate + H2O (R04001, EC 4.2.1.33). Catalysed by 3-isopropylmalate/(R)-2-methylmalate dehydratase large subunit: leuC; 3-isopropylmalate/(R)-2-methylmalate dehydratase small subunit: leuD.
Step 3: (2R,3S)-3-Isopropylmalate => 4-Methyl-2-oxopentanoate. (2R,3S)-3-Isopropylmalate + NAD+ <=> (2S)-2-Isopropyl-3-oxosuccinate + NADH + H+ (R04426, EC 1.1.1.85). Catalysed by 3-isopropylmalate dehydrogenase: leuB (LPW13_04350). Then: 4-Methyl-2-oxopentanoate + CO2 <=> (2S)-2-Isopropyl-3-oxosuccinate (R01652). Non-enzymatic.

[Reaction sequence 10]
Step 1: D-Glucose 1-phosphate <=> dTDP-glucose. dTTP + D-Glucose 1-phosphate <=> Diphosphate + dTDP-glucose (R02328, EC 2.7.7.24). Catalysed by glucose-1-phosphate thymidylyltransferase: rfbA (LPW13_02095).
Step 2: dTDP-glucose <=> dTDP-4-oxo-6-deoxy-D-glucose. dTDP-glucose <=> dTDP-4-oxo-6-deoxy-D-glucose + H2O (R06513, EC 4.2.1.46). Catalysed by dTDP-glucose 4,6-dehydratase: rfbB (LPW13_02110).
Step 3: dTDP-4-oxo-6-deoxy-D-glucose <=> dTDP-4-dehydro-beta-L-rhamnose (R06514, EC 5.1.3.13). Catalysed by dTDP-4-dehydrorhamnose 3,5-epimerase: rfbC (LPW13_02100).
Step 4: dTDP-4-dehydro-beta-L-rhamnose <=> dTDP-L-rhamnose. dTDP-L-rhamnose + NADP+ <=> dTDP-4-dehydro-beta-L-rhamnose + NADPH + H+ (R02777, EC 1.1.1.133). Catalysed by dTDP-4-dehydrorhamnose reductase: rfbD (LPW13_02105), LPW13_11820.

[Reaction sequence 11]
Step 1: L-Serine <=> O-Acetyl-L-serine. L-Serine + Acetyl-CoA <=> O-Acetyl-L-serine + CoA (R00586, EC 2.3.1.30). Catalysed by serine O-acetyltransferase: cysE (LPW13_10740), cysE (LPW13_17130).
Step 2: O-Acetyl-L-serine + Hydrogen sulfide <=> L-Cysteine. O-Acetyl-L-serine + Hydrogen sulfide <=> L-Cysteine + Acetate (R00897, EC 2.5.1.47). Catalysed by cysteine synthase: cysK (LPW13_16820).

[Reaction sequence 12 (genes listed for only part of it)]
Step 1: GTP <=> 2,5-Diamino-6-(5-phospho-D-ribosylamino)pyrimidin-4(3H)-one. GTP + 4 H2O <=> Formate + 2,5-Diamino-6-(5-phospho-D-ribosylamino)pyrimidin-4(3H)-one + 2 Orthophosphate (R00425, EC 3.5.4.25). Catalysed by GTP cyclohydrolase II: ribA (LPW13_00560); 3,4-dihydroxy 2-butanone 4-phosphate synthase / GTP cyclohydrolase II: ribB (LPW13_00530).
Step 2: 2,5-Diamino-6-(5-phospho-D-ribosylamino)pyrimidin-4(3H)-one <=> 5-Amino-6-(5'-phosphoribosylamino)uracil. 2,5-Diamino-6-(5-phospho-D-ribosylamino)pyrimidin-4(3H)-one + H2O <=> 5-Amino-6-(5'-phosphoribosylamino)uracil + Ammonia (R03459, EC 3.5.4.26). Catalysed by diaminohydroxyphosphoribosylaminopyrimidine deaminase / 5-amino-6-(5-phosphoribosylamino)uracil reductase: ribD (LPW13_00520).
Step 3: 5-Amino-6-(5'-phosphoribosylamino)uracil <=> 5-Amino-6-(5'-phospho-D-ribitylamino)uracil. 5-Amino-6-(5'-phospho-D-ribitylamino)uracil + NADP+ <=> 5-Amino-6-(5'-phosphoribosylamino)uracil + NADPH + H+ (R03458, EC 1.1.1.193). Catalysed by diaminohydroxyphosphoribosylaminopyrimidine deaminase / 5-amino-6-(5-phosphoribosylamino)uracil reductase: ribD.
Step 4: 5-Amino-6-(5'-phospho-D-ribitylamino)uracil <=> 5-Amino-6-(1-D-ribitylamino)uracil. Reaction R07280. No gene is listed for this step.
Step 5: New starting compound: D-Ribulose 5-phosphate <=> L-3,4-Dihydroxybutan-2-one 4-phosphate. D-Ribulose 5-phosphate <=> L-3,4-Dihydroxybutan-2-one 4-phosphate + Formate (R07281, EC 4.1.99.12). Catalysed by 3,4-dihydroxy 2-butanone 4-phosphate synthase / GTP cyclohydrolase II: ribB.
Step 6: 5-Amino-6-(1-D-ribitylamino)uracil + L-3,4-Dihydroxybutan-2-one 4-phosphate <=> 6,7-Dimethyl-8-(D-ribityl)lumazine. 5-Amino-6-(1-D-ribitylamino)uracil + L-3,4-Dihydroxybutan-2-one 4-phosphate <=> 6,7-Dimethyl-8-(D-ribityl)lumazine + 2 H2O + Orthophosphate (R04457, EC 2.5.1.78). Catalysed by 6,7-dimethyl-8-ribityllumazine synthase: ribE (LPW13_00535).
Step 7: 6,7-Dimethyl-8-(D-ribityl)lumazine <=> Riboflavin. 2 6,7-Dimethyl-8-(D-ribityl)lumazine <=> Riboflavin + 5-Amino-6-(1-D-ribitylamino)uracil (R00066, EC 2.5.1.9). Catalysed by riboflavin synthase: LPW13_00525.
Step 8: Riboflavin <=> FMN. ATP + Riboflavin <=> ADP + FMN (R00549, EC 2.7.1.26). Catalysed by riboflavin kinase / FMN adenylyltransferase: ribF (LPW13_11735).
Step 9: FMN <=> FAD. ATP + FMN <=> Diphosphate + FAD (R00161, EC 2.7.7.2). Catalysed by riboflavin kinase / FMN adenylyltransferase: ribF.

[Reaction sequence 13 (genes listed for only part of it)]
Step 1: D-Glyceraldehyde 3-phosphate + Pyruvate <=> 1-Deoxy-D-xylulose 5-phosphate. Pyruvate + D-Glyceraldehyde 3-phosphate <=> 1-Deoxy-D-xylulose 5-phosphate + CO2 (R05636, EC 2.2.1.7). Catalysed by 1-deoxy-D-xylulose-5-phosphate synthase: dxs (LPW13_00595).
Step 2: 1-Deoxy-D-xylulose 5-phosphate <=> 2-C-Methyl-D-erythritol 4-phosphate. 2-C-Methyl-D-erythritol 4-phosphate + NADP+ <=> 1-Deoxy-D-xylulose 5-phosphate + NADPH + H+ (R05688, EC 1.1.1.267). Catalysed by 1-deoxy-D-xylulose-5-phosphate reductoisomerase: ispC (LPW13_04965).
Step 3: 2-C-Methyl-D-erythritol 4-phosphate <=> 4-(Cytidine 5'-diphospho)-2-C-methyl-D-erythritol. 2-C-Methyl-D-erythritol 4-phosphate + CTP <=> 4-(Cytidine 5'-diphospho)-2-C-methyl-D-erythritol + Diphosphate (R05633, EC 2.7.7.60). Catalysed by 2-C-methyl-D-erythritol 4-phosphate cytidylyltransferase: ispD (LPW13_09405).
Step 4: 4-(Cytidine 5'-diphospho)-2-C-methyl-D-erythritol <=> 2-Phospho-4-(cytidine 5'-diphospho)-2-C-methyl-D-erythritol. 4-(Cytidine 5'-diphospho)-2-C-methyl-D-erythritol + ATP <=> 2-Phospho-4-(cytidine 5'-diphospho)-2-C-methyl-D-erythritol + ADP (R05634, EC 2.7.1.148). Catalysed by 4-diphosphocytidyl-2-C-methyl-D-erythritol kinase: ispE (LPW13_02535).
Step 5: 2-Phospho-4-(cytidine 5'-diphospho)-2-C-methyl-D-erythritol <=> 2-C-Methyl-D-erythritol 2,4-cyclodiphosphate. 2-Phospho-4-(cytidine 5'-diphospho)-2-C-methyl-D-erythritol <=> 2-C-Methyl-D-erythritol 2,4-cyclodiphosphate + CMP (R05637, EC 4.6.1.12). Catalysed by 2-C-methyl-D-erythritol 2,4-cyclodiphosphate synthase: ispF (LPW13_09400).
Step 6: 2-C-Methyl-D-erythritol 2,4-cyclodiphosphate <=> 1-Hydroxy-2-methyl-2-butenyl 4-diphosphate. 2-C-Methyl-D-erythritol 2,4-cyclodiphosphate + 2 Reduced ferredoxin <=> 1-Hydroxy-2-methyl-2-butenyl 4-diphosphate + H2O + 2 Oxidized ferredoxin (R08689, EC 1.17.7.1). Catalysed by (E)-4-hydroxy-3-methylbut-2-enyl-diphosphate synthase: ispG (LPW13_03120). Alternatively: 1-Hydroxy-2-methyl-2-butenyl 4-diphosphate + H2O + Oxidized flavodoxin <=> 2-C-Methyl-D-erythritol 2,4-cyclodiphosphate + Reduced flavodoxin (R10859, EC 1.17.7.3). Catalysed by (E)-4-hydroxy-3-methylbut-2-enyl-diphosphate synthase: ispG.
Step 7: 1-Hydroxy-2-methyl-2-butenyl 4-diphosphate <=> Isopentenyl diphosphate. 1-Hydroxy-2-methyl-2-butenyl 4-diphosphate + 2 Reduced ferredoxin + 2 H+ <=> Isopentenyl diphosphate + 2 Oxidized ferredoxin + H2O (R05884, EC 1.17.7.4). Catalysed by 4-hydroxy-3-methylbut-2-en-1-yl diphosphate reductase: ispH (LPW13_11715).
Step 8: Isopentenyl diphosphate <=> Dimethylallyl diphosphate. Reaction R01123. No gene is listed for this step.

[Reaction sequence 14 (genes listed for only part of it)]
Step 1: L-Aspartate <=> 4-Phospho-L-aspartate. ATP + L-Aspartate <=> ADP + 4-Phospho-L-aspartate (R00480, EC 2.7.2.4). Catalysed by aspartate kinase: LPW13_00090, LPW13_00790, LPW13_03755.
Step 2: 4-Phospho-L-aspartate <=> L-Aspartate 4-semialdehyde. L-Aspartate 4-semialdehyde + Orthophosphate + NADP+ <=> 4-Phospho-L-aspartate + NADPH + H+ (R02291, EC 1.2.1.11). Catalysed by aspartate-semialdehyde dehydrogenase: asd (LPW13_04355), LPW13_04380.
Step 3: L-Aspartate 4-semialdehyde <=> (2S,4S)-4-Hydroxy-2,3,4,5-tetrahydrodipicolinate. L-Aspartate 4-semialdehyde + Pyruvate <=> (2S,4S)-4-Hydroxy-2,3,4,5-tetrahydrodipicolinate + H2O (R10147, EC 4.3.3.7). Catalysed by 4-hydroxy-tetrahydrodipicolinate synthase: LPW13_04625, dapA (LPW13_10845).
Step 4: (2S,4S)-4-Hydroxy-2,3,4,5-tetrahydrodipicolinate <=> 2,3,4,5-Tetrahydrodipicolinate. 2,3,4,5-Tetrahydrodipicolinate + NAD+ + H2O <=> (2S,4S)-4-Hydroxy-2,3,4,5-tetrahydrodipicolinate + NADH + H+ (R04198, EC 1.17.1.8). Catalysed by 4-hydroxy-tetrahydrodipicolinate reductase: dapB (LPW13_01095). Alternatively: 2,3,4,5-Tetrahydrodipicolinate + NADP+ + H2O <=> (2S,4S)-4-Hydroxy-2,3,4,5-tetrahydrodipicolinate + NADPH + H+ (R04199, EC 1.17.1.8). Catalysed by 4-hydroxy-tetrahydrodipicolinate reductase: dapB.
Step 5: 2,3,4,5-Tetrahydrodipicolinate <=> LL-2,6-Diaminoheptanedioate. Reaction R07613. No gene is listed for this step.
Step 6: LL-2,6-Diaminoheptanedioate <=> meso-2,6-Diaminoheptanedioate (R02735, EC 5.1.1.7). Catalysed by diaminopimelate epimerase: dapF (LPW13_15110).
Step 7: meso-2,6-Diaminoheptanedioate <=> L-Lysine. meso-2,6-Diaminoheptanedioate <=> L-Lysine + CO2 (R00451, EC 4.1.1.20). Catalysed by diaminopimelate decarboxylase: lysA (LPW13_15105).

[Reaction sequence 15 (genes listed for only part of it)]
Step 1: L-Aspartate <=> 4-Phospho-L-aspartate. Reaction R00480 (LPW13_00090, LPW13_00790, LPW13_03755), as in step 1 of reaction sequence 14.
Step 2: 4-Phospho-L-aspartate <=> L-Aspartate 4-semialdehyde. Reaction R02291 (asd, LPW13_04380), as in step 2 of reaction sequence 14.
Step 3: L-Aspartate 4-semialdehyde <=> L-Homoserine. L-Homoserine + NAD+ <=> L-Aspartate 4-semialdehyde + NADH + H+ (R01773, EC 1.1.1.3). Catalysed by homoserine dehydrogenase: LPW13_05050. Alternatively: L-Homoserine + NADP+ <=> L-Aspartate 4-semialdehyde + NADPH + H+ (R01775, EC 1.1.1.3). Catalysed by homoserine dehydrogenase: LPW13_05050.
Step 4: L-Homoserine <=> O-Phospho-L-homoserine. Reaction R01771. No gene is listed for this step.
Step 5: O-Phospho-L-homoserine <=> L-Threonine. O-Phospho-L-homoserine + H2O <=> L-Threonine + Orthophosphate (R01466, EC 4.2.3.1). Catalysed by threonine synthase: thrC (LPW13_05055).

[Reaction sequence 16 (genes listed for only part of it)]
Step 1: Ammonia <=> L-Glutamine. ATP + L-Glutamate + Ammonia <=> ADP + Orthophosphate + L-Glutamine (R00253, EC 6.3.1.2). Catalysed by glutamine synthetase: LPW13_05450, LPW13_06910, LPW13_10530, LPW13_10600, glnA (LPW13_16730).
Step 2: L-Glutamine <=> Carbamoyl phosphate. 2 ATP + L-Glutamine + HCO3- + H2O <=> 2 ADP + Orthophosphate + L-Glutamate + Carbamoyl phosphate (R00575, EC 6.3.5.5). Catalysed by carbamoyl-phosphate synthase large subunit: carB (LPW13_01120); carbamoyl-phosphate synthase small subunit: carA (LPW13_01115).
Step 3: Carbamoyl phosphate <=> L-Citrulline. Carbamoyl phosphate + L-Ornithine <=> Orthophosphate + L-Citrulline (R01398, EC 2.1.3.3). Catalysed by ornithine carbamoyltransferase: argF (LPW13_04240).
Step 4: L-Citrulline <=> N-(L-Arginino)succinate. ATP + L-Citrulline + L-Aspartate <=> AMP + Diphosphate + N-(L-Arginino)succinate (R01954, EC 6.3.4.5). Catalysed by argininosuccinate synthase: LPW13_03840.
Step 5: N-(L-Arginino)succinate <=> L-Arginine. N-(L-Arginino)succinate <=> Fumarate + L-Arginine (R01086, EC 4.3.2.1). Catalysed by argininosuccinate lyase: argH (LPW13_15075).
Step 6: L-Arginine <=> CO2 + Ammonia. Reaction R13308. No gene is listed for this step.

[Reaction sequence 17 (genes listed for only part of it)]
Step 1: L-Valine <=> 3-Methyl-2-oxobutanoic acid. Reaction R01214 (LPW13_11355, LPW13_18045), as in step 5 of reaction sequence 1.
Step 2: 3-Methyl-2-oxobutanoic acid <=> 2-Dehydropantoate. 5,10-Methylenetetrahydrofolate + 3-Methyl-2-oxobutanoic acid + H2O <=> Tetrahydrofolate + 2-Dehydropantoate (R01226, EC 2.1.2.11). Catalysed by 3-methyl-2-oxobutanoate hydroxymethyltransferase: panB (LPW13_10820).
Step 3: 2-Dehydropantoate <=> (R)-Pantoate. Reaction R02472. No gene is listed for this step.
Step 4: New starting compound: L-Aspartate <=> beta-Alanine. L-Aspartate <=> beta-Alanine + CO2 (R00489, EC 4.1.1.11, 4.1.1.15). Catalysed by aspartate 1-decarboxylase: panD (LPW13_17210); glutamate decarboxylase: LPW13_13795.
Step 5: (R)-Pantoate + beta-Alanine <=> Pantothenate. ATP + (R)-Pantoate + beta-Alanine <=> AMP + Diphosphate + Pantothenate (R02473, EC 6.3.2.1). Catalysed by pantoate--beta-alanine ligase: panC (LPW13_17205).

[Reaction sequence 18 (genes listed for only part of it)]
Step 1: Dimethylallyl diphosphate + Isopentenyl diphosphate <=> Geranyl diphosphate. Dimethylallyl diphosphate + Isopentenyl diphosphate <=> Diphosphate + Geranyl diphosphate (R01658, EC 2.5.1.1). Catalysed by farnesyl diphosphate synthase: LPW13_00655.
Step 2: Geranyl diphosphate + Isopentenyl diphosphate <=> trans,trans-Farnesyl diphosphate. Geranyl diphosphate + Isopentenyl diphosphate <=> Diphosphate + trans,trans-Farnesyl diphosphate (R02003, EC 2.5.1.10). Catalysed by farnesyl diphosphate synthase: LPW13_00655.
Step 3: trans,trans-Farnesyl diphosphate + Isopentenyl diphosphate <=> Geranylgeranyl diphosphate. Reaction R02061. No gene is listed for this step.

[Reaction sequence 19 (genes listed for only part of it)]
Step 1: Chorismate <=> Prephenate (R01715, EC 5.4.99.5). Catalysed by chorismate mutase / prephenate dehydratase: pheA (LPW13_05575).
Step 2: Prephenate <=> L-Arogenate. Reaction R01731. No gene is listed for this step.
Step 3: L-Arogenate <=> L-Tyrosine. L-Arogenate + NAD+ <=> L-Tyrosine + CO2 + NADH + H+ (R00732, EC 1.3.1.43). Catalysed by cyclohexadieny/prephenate dehydrogenase / 3-phosphoshikimate 1-carboxyvinyltransferase: LPW13_05580.

[Further reactions]
  OPC8-CoA <=> trans-2-Enoyl-OPC8-CoA. OPC8-CoA + FAD <=> trans-2-Enoyl-OPC8-CoA + FADH2 (R07888, EC 1.3.3.6). Catalysed by acyl-CoA oxidase: LPW13_12355.
  3-Oxo-OPC8-CoA <=> OPC6-CoA. OPC6-CoA + Acetyl-CoA <=> CoA + 3-Oxo-OPC8-CoA (R07891, EC 2.3.1.16). Catalysed by acetyl-CoA acyltransferase: LPW13_09240, fadA (LPW13_08500).
  OPC6-CoA <=> trans-2-Enoyl-OPC6-CoA. OPC6-CoA + FAD <=> trans-2-Enoyl-OPC6-CoA + FADH2 (R07892, EC 1.3.3.6). Catalysed by acyl-CoA oxidase: LPW13_12355.
  3-Oxo-OPC6-CoA <=> OPC4-CoA. OPC4-CoA + Acetyl-CoA <=> CoA + 3-Oxo-OPC6-CoA (R07895, EC 2.3.1.16). Catalysed by acetyl-CoA acyltransferase: LPW13_09240, fadA.
  OPC4-CoA <=> trans-2-Enoyl-OPC4-CoA. OPC4-CoA + FAD <=> trans-2-Enoyl-OPC4-CoA + FADH2 (R07896, EC 1.3.3.6). Catalysed by acyl-CoA oxidase: LPW13_12355.
  3-Oxo-OPC4-CoA <=> (+)-7-Isojasmonic acid CoA. (+)-7-Isojasmonic acid CoA + Acetyl-CoA <=> CoA + 3-Oxo-OPC4-CoA (R07899, EC 2.3.1.16). Catalysed by acetyl-CoA acyltransferase: LPW13_09240, fadA.
  Acetyl-CoA <=> Acetoacetyl-CoA. 2 Acetyl-CoA <=> CoA + Acetoacetyl-CoA (R00238, EC 2.3.1.16, 2.3.1.9). Catalysed by acetyl-CoA C-acetyltransferase: LPW13_02790, LPW13_09240; acetyl-CoA acyltransferase: LPW13_09240, fadA.
  trans-Anhydromevalonate 5-phosphate <=> Isopentenyl phosphate. trans-Anhydromevalonate 5-phosphate <=> Isopentenyl phosphate + CO2 (R12895, EC 4.1.1.126). Catalysed by flavin prenyltransferase: LPW13_10505.
  1,4-Dihydroxy-2-naphthoyl-CoA <=> 1,4-Dihydroxy-2-naphthoate. 1,4-Dihydroxy-2-naphthoyl-CoA + H2O <=> 1,4-Dihydroxy-2-naphthoate + CoA (R07262, EC 3.1.2.28). Catalysed by 1,4-dihydroxy-2-naphthoyl-CoA hydrolase: LPW13_12520.
  2-Phosphoglycolate <=> Glycolate. 2-Phosphoglycolate + H2O <=> Glycolate + Orthophosphate (R01334, EC 3.1.3.18). Catalysed by phosphoglycolate phosphatase: LPW13_05375, LPW13_06790.
  Hydrogen peroxide <=> Oxygen. 2 Hydrogen peroxide <=> Oxygen + 2 H2O (R00009, EC 1.11.1.6). Catalysed by catalase: LPW13_03565.
  Glycine <=> L-Serine. 5,10-Methylenetetrahydrofolate + Glycine + H2O <=> Tetrahydrofolate + L-Serine (R00945, EC 2.1.2.1). Catalysed by glycine hydroxymethyltransferase: LPW13_00505.
  Hydroxypyruvate <=> D-Glycerate. D-Glycerate + NAD+ <=> Hydroxypyruvate + NADH + H+ (R01388, EC 1.1.1.29). Catalysed by glycerate dehydrogenase: LPW13_11180.
  Glycine <=> Ammonia. Glycine + Tetrahydrofolate + NAD+ <=> 5,10-Methylenetetrahydrofolate + Ammonia + CO2 + NADH + H+ (R01221, EC 1.4.1.27). Catalysed by glycine cleavage system P protein (glycine dehydrogenase): gcvP (LPW13_02305); dihydrolipoyl dehydrogenase: lpdA (LPW13_03405); glycine cleavage system T protein (aminomethyltransferase): gcvT (LPW13_13540); glycine cleavage system H protein: gcvH (LPW13_13535).
  (S)-3-Acetyloctanal <=> 2-Methyl-3-n-amyl-dihydropyrrole. (S)-3-Acetyloctanal + Amino acid <=> 2-Methyl-3-n-amyl-dihydropyrrole + 2-Oxo acid (R11672, EC 2.6.1.-). Catalysed by 3-acetyloctanal aminotransferase: LPW13_02340.
  Demethylmenaquinol <=> Menaquinol. Demethylmenaquinol + S-Adenosyl-L-methionine <=> Menaquinol + S-Adenosyl-L-homocysteine (R09736, EC 2.1.1.163). Catalysed by demethylmenaquinone methyltransferase / 2-methoxy-6-polyprenyl-1,4-benzoquinol methylase: ubiE.
  D-Fructose 6-phosphate <=> D-Mannose 6-phosphate. D-Mannose 6-phosphate <=> D-Fructose 6-phosphate (R00772, EC 5.3.1.8). Catalysed by mannose-1-phosphate guanylyltransferase / mannose-6-phosphate isomerase: LPW13_11835.
  D-Mannose 6-phosphate <=> D-Mannose 1-phosphate (R01818, EC 5.4.2.8). Catalysed by phosphomannomutase: LPW13_11800; phosphomannomutase / phosphoglucomutase: LPW13_16380.
  D-Mannose 1-phosphate <=> GDP-mannose. GTP + D-Mannose 1-phosphate <=> Diphosphate + GDP-mannose (R00885, EC 2.7.7.13). Catalysed by mannose-1-phosphate guanylyltransferase / mannose-6-phosphate isomerase: LPW13_11835.
  Anthraniloyl-CoA <=> 2-Methylquinolin-4-ol. Anthraniloyl-CoA + 2 Malonyl-CoA <=> 2-Methylquinolin-4-ol + 3 CO2 + 3 CoA (R12049, EC 2.3.1.-). Catalysed by acyl carrier protein: acpP (LPW13_06825).
  Indoleglycerol phosphate <=> Indole. Indoleglycerol phosphate <=> Indole + D-Glyceraldehyde 3-phosphate (R02340, EC 4.2.1.20). Catalysed by tryptophan synthase alpha chain: trpA; tryptophan synthase beta chain: trpB.
  L-Methionine <=> S-Adenosyl-L-methionine. Orthophosphate + Diphosphate + S-Adenosyl-L-methionine <=> ATP + L-Methionine + H2O (R00177, EC 2.5.1.6). Catalysed by S-adenosylmethionine synthetase: metK (LPW13_14190).
  L-Tryptophan <=> 7-Chloro-L-tryptophan. L-Tryptophan + FADH2 + Cl- + Oxygen + H+ <=> 7-Chloro-L-tryptophan + FAD + 2 H2O (R09570, EC 1.14.19.9). Catalysed by tryptophan 7-halogenase: LPW13_00265, LPW13_00270, LPW13_08270, LPW13_12545, LPW13_12580, LPW13_12725, LPW13_12730, LPW13_13080.
  Prephenate <=> Phenylpyruvate. Prephenate <=> Phenylpyruvate + H2O + CO2 (R01373, EC 4.2.1.51). Catalysed by chorismate mutase / prephenate dehydratase: pheA.
  Phenylpyruvate <=> L-Phenylalanine. L-Phenylalanine + 2-Oxoglutarate <=> Phenylpyruvate + L-Glutamate (R00694, EC 2.6.1.1, 2.6.1.9). Catalysed by aspartate aminotransferase: LPW13_06200; histidinol-phosphate aminotransferase: hisC, LPW13_14140.
  L-Arogenate <=> L-Phenylalanine. L-Arogenate <=> L-Phenylalanine + H2O + CO2 (R00691, EC 4.2.1.51). Catalysed by chorismate mutase / prephenate dehydratase: pheA.
  L-Glutamate + L-Cysteine => gamma-L-Glutamyl-L-cysteine. ATP + L-Glutamate + L-Cysteine <=> ADP + Orthophosphate + gamma-L-Glutamyl-L-cysteine (R00894, EC 6.3.2.2). Catalysed by glutamate---cysteine ligase: gshA (LPW13_16535).
  L-Histidine => Hercynine. L-Histidine + 3 S-Adenosyl-L-methionine + H+ <=> Hercynine + 3 S-Adenosyl-L-homocysteine (R01169, EC 2.1.1.44). Catalysed by L-histidine Nalpha-methyltransferase: egtD (LPW13_07165).

The pathway described above: Biosynthesis of secondary metabolites - Microbulbifer celer
KEGG pathway mcel01110
Class: Pathway map
